Gut microbiome atlas model msp_0882c, a genome-scale metabolic model of Candidatus Gastranaerophilus phascolarctosicola (metagenomic species pangenome msp_0882c): subsystems with one or two reactions
The model file names no subsystems; reactions are grouped by the subsystem or pathway that their identifiers have in BiGG, VMH, KEGG or MetaCyc, so a group may be only a fragment of its pathway.

(aminomethyl)phosphonate degradation
- H2O + PPi -> 2 Phosphate + 2 H+ in the cytosol. Pyrophosphate phosphohydrolase (EC 3.6.1.1), no gene assigned.

Nitrogen metabolism
- NADH + 2 H+ + Hydroxylamine -> H2O + NAD + NH3 in the cytosol. Ammonia:(acceptor) oxidoreductase (EC 1.7.1.10, 1.7.99.1), no gene assigned.
- ADP + Carbamoylphosphate -> ATP + H+ + Carbamate in the cytosol. ATP:carbamate phosphotransferase (EC 2.7.2.2), no gene assigned.

pyruvate fermentation to acetate and lactate I
- NAD + CoA + Pyruvate -> NADH + CO2 + Acetyl-CoA in the cytosol. pyruvate:NAD+ 2-oxidoreductase (CoA-acetylating) (EC 1.2.4.1, 1.8.1.4, 2.3.1.12, 1.2.1.51), no gene assigned.

Pentose and glucuronate interconversions
- H2O + NADP + 2,5-Dioxopentanoate -> NADPH + 2-Oxoglutarate + 2 H+ in the cytosol. 2,5-dioxopentanoate:NADP+ 5-oxidoreductase (EC 1.2.1.26), no gene assigned.
- NADH + H+ + D-Lyxulose -> NAD + Xylitol in the cytosol. Xylitol:NAD+ 2-oxidoreductase (D-xylulose-forming) (EC 1.1.1.9), no gene assigned.

Galactose metabolism
- UDP-glucose <-> UDP-galactose in the cytosol. UDPglucose 4-epimerase (EC 5.1.3.2), no gene assigned.
- H2O + Sucrose -> D-Glucose + D-Fructose in the cytosol. alpha-D-Glucoside glucohydrolase (EC 3.2.1.20, 3.2.1.26, 3.2.1.48), no gene assigned.

Citrate cycle (TCA cycle)
- ATP + Pyruvate + H2CO3 <-> ADP + Phosphate + Oxaloacetate + H+ in the cytosol. Pyruvate:carbon-dioxide ligase (ADP-forming) (EC 6.4.1.1), no gene assigned.
- CoA + 2-Oxoglutarate + 2 Oxidizedferredoxin -> CO2 + 2 H+ + Succinyl-CoA + 2 Reducedferredoxin in the cytosol. 2-oxoglutarate:ferredoxin oxidoreductase (decarboxylating) (EC 1.2.7.3), no gene assigned.

D-Alanine metabolism
- L-Alanine <-> D-Alanine in the cytosol. L-Alanine racemase (EC 5.1.1.1), no gene assigned.
- ATP + 2 D-Alanine -> ADP + Phosphate + H+ + Ala-Ala in the cytosol. D-AlanineD-Alanine ligase (ADP-forming) (EC 6.3.2.4), no gene assigned.

superpathway of chorismate metabolism
- H2O + GTP -> Formate + H+ + 7,8-Dihydroneopterin 3'-triphosphate in the cytosol. GTP 7,8-8,9-dihydrolase (EC 3.5.4.16), no gene assigned.

L-proline biosynthesis II (from arginine)
- H2O + 2 H+ + Citrulline -> CO2 + NH3 + Ornithine in the cytosol. L-Citrulline N5-carbamoyldihydrolase (EC 3.5.1.20), no gene assigned.

beta-Alanine metabolism
- H2O + NAD + 3-Aminopropanal -> NADH + 2 H+ + beta-Alanine in the cytosol. beta-Aminopropion aldehyde:NAD+ oxidoreductase (EC 1.2.1.3), no gene assigned.
- ATP + beta-Alanine + Pantoate -> PPi + AMP + PAN in the cytosol. (R)-Pantoate:beta-alanine ligase (AMP-forming) (EC 6.3.2.1), no gene assigned.

Carbon fixation in photosynthetic organisms
- D-fructose-6-phosphate + Glyceraldehyde3-phosphate <-> D-Xylulose5-phosphate + D-Erythrose4-phosphate in the cytosol. D-Fructose 6-phosphate:D-glyceraldehyde-3-phosphate glycolaldehyde (EC 2.2.1.1), no gene assigned.

Benzoate degradation
- NADPH + O2 + 2 H+ + 4-Hydroxybenzoate -> H2O + NADP + CO2 + Quinol in the cytosol. 4-hydroxybenzoate,NADPH:oxygen oxidoreductase (1-hydroxylating, (EC 1.14.13.64), no gene assigned.
- H+ + 4-Carboxymuconolactone <-> CO2 + 3-oxoadipate-enol-lactone in the cytosol. 4-Carboxymuconolactone carboxy-lyase (EC 4.1.1.44), no gene assigned.

superpathway of (Kdo)2-lipid A biosynthesis
- D-Arabinose5-phosphate <-> D-Ribulose5-phosphate in the cytosol. D-Arabinose-5-phosphate ketol-isomerase (EC 5.3.1.13), no gene assigned.

L-idonate degradation
- NADH + H+ + 5-Dehydrogluconate -> NAD + GLCN in the cytosol. D-Gluconate:NAD+ 5-oxidoreductase (EC 1.1.1.69), no gene assigned.
- NADPH + H+ + 5-Dehydrogluconate -> NADP + GLCN in the cytosol. D-Gluconate:NADP+ 5-oxidoreductase (EC 1.1.1.69), no gene assigned.

Synthesis and degradation of ketone bodies
- H2O + Acetyl-CoA + Acetoacetyl-CoA -> CoA + H+ + HMG-CoA in the cytosol. (S)-3-Hydroxy-3-methylglutaryl-CoA acetoacetyl-CoA-lyase (EC 2.3.3.10, 4.1.3.5), no gene assigned.

Retinol metabolism
- NADH + H+ + Retinal -> NAD + Retinol in the cytosol. Retinol:NAD+ oxidoreductase (EC 1.1.1.105, 1.1.1.1), no gene assigned.

L-lysine biosynthesis I
- Pyruvate + L-Aspartate4-semialdehyde -> 2 H2O + H+ + Dihydrodipicolinate in the cytosol. L-Aspartate-4-semialdehyde hydro-lyase (adding pyruvate and (EC 4.2.1.52), no gene assigned.

Taurine and hypotaurine metabolism
- H2O + NAD + 3-Sulfinoalanine -> NADH + H+ + L-Cysteate in the cytosol. rxn01758, no gene assigned.

Ascorbate and aldarate metabolism
- 2 H2O + NAD + Glucurone -> NADH + 3 H+ + D-Glucarate in the cytosol. D-Glucuronolactone:NAD+ oxidoreductase (EC 1.2.1.3), no gene assigned.

superpathway of seleno-compound metabolism
- O-Acetyl-L-serine + Selenide <-> Acetate + H+ + Selenocysteine in the cytosol. O3-Acetyl-L-serine acetate-lyase (adding hydrogen sulfide) (EC 2.5.1.47), no gene assigned.

Histidine metabolism
- H2O + NAD + Imidazole acetaldehyde -> NADH + 2 H+ + 4-Imidazoleacetate in the cytosol. Imidazole acetaldehyde:NAD+ oxidoreductase (EC 1.2.1.3), no gene assigned.

D-Arginine and D-ornithine metabolism
- H2O + NADP + 2,4-Diaminopentanoate <-> NADPH + NH3 + H+ + 2-Amino-4-oxopentanoate in the cytosol. D-threo-2,4-diaminopentanoate:NADP+ oxidoreductase(phosphorylating) (EC 1.2.1.12, 1.4.1.12), no gene assigned.

Selenocompound metabolism
- H2O + Selenomethionine <-> NH3 + 2-Oxobutyrate + Methaneselenol in the cytosol. Selenomethionine methanethiol-lyase (deaminating) (EC 4.4.1.11), no gene assigned.
- 3 NADPH + 3 H+ + Selenite -> 3 H2O + 3 NADP + Selenide in the cytosol. Hydrogen selenide:NADP+ oxidoreductase (EC 1.8.1.-), no gene assigned.

lactose degradation II
- H2O + 3-Ketolactose -> beta-D-Glucose + 3-Keto-beta-D-galactose in the cytosol. 3-Ketolactose galactohydrolase (EC 3.2.1.23), no gene assigned.

Styrene degradation
- H2O + Acrylamide -> NH3 + Acrylate in the cytosol. AMID5 (EC 3.5.1.4), no gene assigned.

poly(ribitol phosphate) wall teichoic acid biosynthesis I (B. subtilis)
- UDP-N-acetyl-D-mannosamine + Undecaprenyl diphospho N-acetyl-glucosamine <-> UDP + N-Acetyl-beta-D-mannosaminyl-1,4-N-acetyl-D- glucosaminyldiphosphoundecaprenol in the cytosol. UDP-N-acetyl-D-mannosamine:N-acetyl-beta-D- (EC 2.4.1.187), no gene assigned.

Aminobenzoate degradation
- H2O + Benzamide -> NH3 + Benzoate in the cytosol. Acylamide aminohydrolase (EC 3.5.1.4), no gene assigned.
- Acetyl-CoA + 3-Hydroxy-5-oxohexanoate <-> Acetate + 3-Hydroxy-5-oxohexanoyl-CoA in the cytosol. 3-hydroxy-5-oxohexanoyl-CoA:acetate CoA-transferase (EC 2.8.3.8), no gene assigned.

Limonene and pinene degradation
- H2O + NAD + Perillaldehyde -> NADH + 2 H+ + Perillic acid in the cytosol. Aldehyde:NAD+ oxidoreductase (EC 1.2.1.3), no gene assigned.

Polyketide sugar unit biosynthesis
- 2-Oxoglutarate + dTDP-3-amino-3,4,6-trideoxy-D-glucose -> L-Glutamate + dTDP-3-oxo-4,6-dideoxy-D-glucose in the cytosol. rxn04288 (EC 2.6.1.-), no gene assigned.

Phenylpropanoid biosynthesis
- S-Adenosyl-L-methionine + 5-Hydroxyferuloyl-CoA <-> S-Adenosyl-homocysteine + H+ + Sinapoyl-CoA in the cytosol. S-adenosyl-L-methionine:caffeoyl-CoA 3-O-methyltransferase (EC 2.1.1.104), no gene assigned.

Biosynthesis of ansamycins
- ribose-5-phosphate + Aminofructose 6-phosphate -> Sedoheptulose7-phosphate + Iminoerythrose 4-phosphate in the cytosol. sedoheptulose-7-phosphate:D-glyceraldehyde-3-phosphate (EC 2.2.1.1), no gene assigned.

Biosynthesis of vancomycin group antibiotics
- H+ + Pyridoxamine phosphate + dTDP 1-ester with (6R)-5,6-dihydro-4-hydroxy-6-methyl-5-oxo-2H-pyran <-> Pyridoxal phosphate + dTDP-3-amino-2,3,6-trideoxy-D-threo-hexopyranos-4-ulose in the cytosol. rxn04480, no gene assigned.

Bisphenol degradation
- Acetate + Quinol -> H2O + 4-Hydroxyphenylacetate in the cytosol. aryl-ester hydrolase (EC 3.1.1.2), no gene assigned.

Naphthalene degradation
- NADH + H+ + 1-Naphthaldehyde -> NAD + 1-Naphthalenemethanol in the cytosol. alcohol:NAD+ oxidoreductase (EC 1.1.1.1), no gene assigned.
- NADH + H+ + 2-Naphthaldehyde -> NAD + (2-Naphthyl)methanol in the cytosol. alcohol:NAD+ oxidoreductase (EC 1.1.1.1), no gene assigned.

colanic acid building blocks biosynthesis
- GDP-4-dehydro-D-rhamnose <-> GDP-4-keto-6-L-deoxygalactose in the cytosol. rxn04865 (EC 1.1.1.271), no gene assigned.

Metabolism of xenobiotics by cytochrome P450
- NADH + H+ + Chloral hydrate -> H2O + NAD + Trichloroethanol in the cytosol. Trichloroethanol:NAD+ oxidoreductase (EC 1.1.1.1), no gene assigned.

long-chain fatty acid activation
- ATP + CoA + H+ + Myristic acid -> PPi + AMP + Myristoyl-CoA in the cytosol. fatty-acid--CoA ligase (tetradecanoate) (EC 6.2.1.3), no gene assigned.

Fatty Acid Degradation
- NADH + H+ + RCHO -> NAD + 1-Alcohol in the cytosol. primary_alcohol:NAD+ oxidoreductase (EC 1.1.1.1, 1.1.1.71), no gene assigned.

Ether lipid metabolism
- NADPH + H+ + O-Alkylglycerone phosphate -> NADP + 1-Alkyl-sn-glycero-3-phosphate in the cytosol. rxn06663 (EC 1.1.1.101), no gene assigned.

Glycosphingolipid biosynthesis - ganglio series
- H2O + GM2 -> N-Acetyl-D-chondrosamine + GM3 in the cytosol. N-Acetyl-D-galactosaminyl-(N-acetylneuraminyl)-D-galactosyl-D- (EC 3.2.1.52), no gene assigned.

Penicillin and cephalosporin biosynthesis
- H2O + Penam -> H+ + Penicilloic acid in the cytosol. Penicillin hydrolase (EC 3.5.2.6), no gene assigned.

UREA CYCLE
- 2 ATP + NH3 + H2CO3 -> 2 ADP + Phosphate + H+ + Carbamoylphosphate in the cytosol. rxn07456 (EC 6.3.5.5), no gene assigned.

vancomycin resistance I
- H2O + Ala-Ala <-> 2 D-Alanine in the cytosol. D-Ala-D-Ala dipeptidase (EC 3.4.13.22, 3.4.17.14), no gene assigned.

Biosynthesis of unsaturated fatty acids
- NADPH + H+ + 3-Oxostearoyl-CoA -> NADP + 3-Hydroxystearoyl-CoA in the cytosol. rxn07573 (EC 1.1.1.-), no gene assigned.

enterobacterial common antigen biosynthesis
- UDP-N-acetylglucosamine + Undecaprenylphosphate <-> UMP + Undecaprenyl diphospho N-acetyl-glucosamine in the cytosol. UDP-N-acetylglucosamine:undecaprenylphosphate N-acetylglucosamine -1-phosphate transferase (EC 2.7.8.33), no gene assigned.

superpathway of cytosolic glycolysis (plants), pyruvate dehydrogenase and TCA cycle
- NAD + CoA + 2-Oxoglutarate -> NADH + CO2 + Succinyl-CoA in the cytosol. 2-Oxogluterate dehydrogenase (EC 1.2.4.2, 1.8.1.4, 2.3.1.61), no gene assigned.

superpathway of branched chain amino acid biosynthesis
- NADPH + H+ + 2-Aceto-2-hydroxybutanoate -> NADP + 2,3-Dihydroxy-3-methylvalerate in the cytosol. ketol-acid reductoisomerase (2-Acetolactate) (EC 1.1.1.86), no gene assigned.

superpathway of phospholipid biosynthesis I (bacteria)
- Glycerol-3-phosphate + strcoa -> CoA + 1-octadecanoyl-sn-glycerol 3-phosphate in the cytosol. stearoyl-glycerol-3-phosphate O-acyltransferase (EC 2.3.1.15), no gene assigned.

Butirosin and neomycin biosynthesis
- NADPH + FMN -> NADP + FMNH2 in the cytosol. FMN reductase (EC 1.5.1.-, 1.5.1.29, 1.5.1.38), no gene assigned.

Primary bile acid biosynthesis
- NADPH + O2 + H+ + 3alpha,7alpha-Dihydroxy-5beta-cholestan-26-al <-> H2O + NADP + 3alpha,7alpha-Dihydroxy-5beta-cholestanate in the cytosol. 3alpha,7alpha-dihydroxy-5beta-cholestanate,NADPH:oxygenoxidoreductase (26-hydroxylating) (EC 1.14.13.15), no gene assigned.

Lipoic acid metabolism
- 2 S-Adenosyl-L-methionine + 2 S + Protein N6-(octanoyl)lysine -> 2 L-Methionine + 2 5'-Deoxyadenosine + Protein N6-(lipoyl)lysine in the cytosol. protein N6-(octanoyl)lysine:sulfur sulfurtransferase (EC 2.8.1.8), no gene assigned.

sulfide oxidation III (persulfide dioxygenase)
- H2O + O2 + S-Sulfanylglutathione -> GSH + Sulfite in the cytosol. S-sulfanylglutathione:oxygen oxidoreductase (EC 1.13.11.18), no gene assigned.

ATP biosynthesis
- ADP [cytosol] + Phosphate [cytosol] + 4 H+ [extracellularC] -> H2O [cytosol] + ATP [cytosol] + 3 H+ [cytosol]. ATP synthase (four protons for one ATP) (periplasm) (EC 3.6.3.14, 7.1.2.2), no gene assigned.

L-leucine degradation I
- ADP + Phosphate + Isovaleryl-CoA -> ATP + CoA + Isovaleric acid in the cytosol. 4-Methyl-2-oxopentanoate:NAD+ oxidoreductase (EC 1.2.1.25), no gene assigned.